Phenylalanine, tyrosine and tryptophan biosynthesis in an organism or community that the file does not name
Subsystem of 2015_02_16_model (marichards/methanococcus), a genome-scale metabolic model of an organism or community that the file does not name. It holds 19 reactions and 17 genes.
The model file names no subsystems; reactions are grouped by the subsystem or pathway that their identifiers have in BiGG, VMH, KEGG or MetaCyc, so a group may be only a fragment of its pathway.

1. L-Aspartate:2-oxoglutarate aminotransferase, EC 2.6.1.57, 2.6.1.78
   Oxaloacetate + Pretyrosine <=> L-Aspartate + Prephenate  (cytosol)
   Genes: mmp1072 or mmp1527

2. Prephenate hydro-lyase (decarboxylating), EC 4.2.1.51, 4.2.1.91
   H + Prephenate => CO2 + H2O + Phenylpyruvate  (cytosol)
   Genes: mmp1528

3. Prephenate:NADP+ oxidoreductase(decarboxylating), EC 1.3.1.13, 1.3.1.43
   NADP + Prephenate => CO2 + NADPH + p-hydroxyphenylpyruvate  (cytosol)
   Genes: mmp1514

4. Prephenate:NAD+ oxidoreductase(decarboxylating), EC 1.3.1.12, 1.3.1.43, 1.3.1.52
   NAD + Prephenate => CO2 + NADH + p-hydroxyphenylpyruvate  (cytosol)
   Genes: mmp1514

5. ATP:shikimate 3-phosphotransferase, EC 2.7.1.71
   ATP + Shikimate <=> ADP + 3-phosphoshikimate  (cytosol)
   Genes: mmp0320

6. Phosphoenolpyruvate:3-phosphoshikimate, EC 2.5.1.19
   Phosphoenolpyruvate + 3-phosphoshikimate <=> H + Phosphate + 5-O-1-Carboxyvinyl-3-phosphoshikimate  (cytosol)
   Genes: mmp1205

7. 5-O-(1-Carboxyvinyl)-3-phosphoshikimate phosphate-lyase, EC 4.2.3.5
   5-O-1-Carboxyvinyl-3-phosphoshikimate => H + Phosphate + Chorismate  (cytosol)
   Genes: mmp1333

8. Chorismate pyruvate-lyase (amino-accepting), EC 4.1.3.27
   NH3 + Chorismate => H + H2O + Pyruvate + Anthranilate  (cytosol)
   Genes: mmp1006 and mmp1005

9. N-(5-Phospho-D-ribosyl)anthranilate:pyrophosphate, EC 2.4.2.18
   PRPP + Anthranilate => PPi + N-5-phosphoribosyl-anthranilate  (cytosol)
   Genes: mmp1007

10. N-(5-Phospho-beta-D-ribosyl)anthranilate ketol-isomerase, EC 5.3.1.24
   N-5-phosphoribosyl-anthranilate <=> 1-2-carboxyphenylamino-1-deoxyribulose_5-phosphate  (cytosol)
   Genes: mmp1004

11. 1-(2-Carboxyphenylamino)-1-deoxy-D-ribulose-5-phosphate, EC 4.1.1.48
   H + 1-2-carboxyphenylamino-1-deoxyribulose_5-phosphate => CO2 + H2O + Indoleglycerol_phosphate  (cytosol)
   Genes: mmp1008

12. (1S,2R)-1-C-(indol-3-yl)glycerol 3-phosphate, EC 4.1.2.8, 4.2.1.20
   Indoleglycerol_phosphate <=> Glyceraldehyde3-phosphate + indol  (cytosol)
   Genes: mmp1002 and mmp1003

13. L-Serine hydro-lyase (adding indoleglycerol-phosphate), EC 4.2.1.20
   L-Serine + indol => H2O + L-Tryptophan  (cytosol)
   Genes: mmp1002 and mmp1003

14. Chorismate pyruvate-lyase (amino-accepting), EC 4.1.3.27
   L-Glutamine + Chorismate => H + L-Glutamate + Pyruvate + Anthranilate  (cytosol)
   Genes: mmp1006 and mmp1005

15. Chorismate pyruvatemutase, EC 5.4.99.5
   Chorismate => Prephenate  (cytosol)

16. Shikimate:NADP+ 5-oxidoreductase, EC 1.1.1.25, 1.1.1.282
   NADP + Shikimate <=> H + NADPH + 3-Dehydroshikimate  (cytosol)
   Genes: mmp0936

17. Phosphoenolpyruvate:D-erythrose-4-phosphate, EC 2.5.1.54, 4.1.2.15
   H2O + Phosphoenolpyruvate + D-Erythrose4-phosphate => H + DAHP + Phosphate  (cytosol)
   Genes: mmp1528

18. 2-Dehydro-3-deoxy-D-arabino-heptonate 7-phosphate phosphate-lyase, EC 4.2.3.4, 4.6.1.3
   DAHP => H + 5-Dehydroquinate + Phosphate  (cytosol)
   Genes: mmp0006

19. 3-Dehydroquinate hydro-lyase, EC 4.2.1.10
   5-Dehydroquinate => H2O + 3-Dehydroshikimate  (cytosol)
   Genes: mmp1394